DF (cumbof/muODE): lactose degradation III
Organism: an organism or community that the file does not name
6 reactions and 1 gene.

1. Lactose galactohydrolase, EC 3.2.1.108
   H2O + LACT -> D-Glucose + Galactose  (cytosol)
   Genes: CP102279_1_1020

2. Lactose galactohydrolase, EC 3.2.1.108
   H2O + beta-Lactose -> beta-D-Glucose + beta D-Galactose  (cytosol)
   Genes: CP102279_1_1020

3. Lactose galactohydrolase, EC 3.2.1.108
   H2O + LACT -> Galactose + ALPHA-D-GLUCOSE  (cytosol)
   Genes: CP102279_1_1020

4. Lactose galactohydrolase, EC 3.2.1.108
   H2O + LACT -> beta D-Galactose + ALPHA-D-GLUCOSE  (cytosol)
   Genes: CP102279_1_1020

5. Lactase, EC 3.2.1.108
   H2O + LACT -> beta-D-Glucose + beta D-Galactose  (cytosol)
   Genes: CP102279_1_1020

6. Lactose galactohydrolase, EC 3.2.1.108
   H2O + beta-Lactose -> D-Glucose + Galactose  (cytosol)
   Genes: CP102279_1_1020